AGORA2 Actinobacillus pleuropneumoniae S8: Squalene and cholesterol synthesis
Organism: Actinobacillus pleuropneumoniae S8
3 reactions and 4 genes.

1. Diphosphomevalonate Decarboxylase, Cytosol (DPMVDc)
   (R)-5-Diphosphomevalonate + ATP => ADP + CO2 + Isopentenyl diphosphate + phosphate  (cytosol)
   Genes: WP_005616604.1
   MetaNetX MNXR68753

2. (2E,6E)-farnesyl-diphosphate diphosphate-lyase(alpha-farnesene-forming) (FDPDPL)
   Farnesyl diphosphate <=> alpha-Farnesene + Diphosphate  (cytosol)
   Genes: WP_005607638.1 or B838_RS0101000

3. Mevalonate Kinase (ATP) Cytosol (MEVK1c)
   ATP + (R)-mevalonate => (R)-5-phosphonatomevalonate(3-) + ADP + H+  (cytosol)
   Genes: B838_RS0102060
   MetaNetX MNXR3507

Genes: WP_005616604.1, WP_005607638.1, B838_RS0101000, B838_RS0102060